PHAs Metabolism in an organism or community that the file does not name
Subsystem of SRR9275181.asm1 (Gibbons-Lab/2021_microbiome_course_data), a genome-scale metabolic model of an organism or community that the file does not name. It holds 94 reactions and 3 genes.
The model file names no subsystems; reactions are grouped by the subsystem or pathway that their identifiers have in BiGG, VMH, KEGG or MetaCyc, so a group may be only a fragment of its pathway.

1. 3 Hydroxyacyl ACPCoA Transacylase
   (R)-3-Hydroxyoctanoyl-[acyl-carrier protein] + CoA ⇌ Acyl carrier protein + (R)-Hydroxyoctanoyl-CoA  (cytosol)

2. 3 hydroxyacyl Coa dehydratase   3R  3 hydroxyoctanoyl CoA
   (R)-Hydroxyoctanoyl-CoA ⇌ H2O + Trans-Oct-2-enoyl-CoA  (cytosol)
   Genes: k141_377_249

3. R hydroxy acyl CoA thioesterase  C80
   (R)-Hydroxyoctanoyl-CoA + H2O → 3 hydroxyoctanoic acid + CoA + H+  (cytosol)

4. R 3 Hydroxyacid Acyl CoA Synthetase  C80
   3 hydroxyoctanoic acid + ATP + CoA → (R)-Hydroxyoctanoyl-CoA + AMP + Diphosphate  (cytosol)
   Genes: k141_376_52

5. 3R  3 Hydroxyacyl CoANADP oxidoreductase, EC 1.1.1.36
   3-Oxooctanoyl-CoA + H+ + NADPH ⇌ (R)-Hydroxyoctanoyl-CoA + NADP+  (cytosol)
   Genes: k141_376_153

6. R 3 Hydroxyacid Acyl CoA Synthetase  C40
   ATP + (R)-3-Hydroxybutanoate + CoA → (R)-3-Hydroxybutyryl-CoA + AMP + Diphosphate  (cytosol)
   Genes: k141_376_52

7. 3R  3 Hydroxyacyl CoANADP oxidoreductase, EC 1.1.1.36
   3-Oxodecanoyl-CoA + H+ + NADPH ⇌ (R)-Hydroxydecanoyl-CoA + NADP+  (cytosol)
   Genes: k141_376_153

8. 3 hydroxyacyl Coa dehydratase   3R  3 hydroxydecanoyl CoA
   (R)-Hydroxydecanoyl-CoA ⇌ Trans-Dec-2-enoyl-CoA + H2O  (cytosol)
   Genes: k141_377_249

9. R hydroxy acyl CoA thioesterase  C100
   (R)-Hydroxydecanoyl-CoA + H2O → 3 hydroxydecanoic acid + CoA + H+  (cytosol)

10. R 3 Hydroxyacid Acyl CoA Synthetase  C100
   3 hydroxydecanoic acid + ATP + CoA → (R)-Hydroxydecanoyl-CoA + AMP + Diphosphate  (cytosol)
   Genes: k141_376_52

11. R  Hydroxyacyl CoANADP oxidoreductase
   3-Oxododecanoyl-CoA + H+ + NADPH ⇌ (R)-3-Hydroxydodecanoyl-CoA + NADP+  (cytosol)
   Genes: k141_376_153

12. 3 hydroxyacyl Coa dehydratase   3R  3 hydroxydodecanoyl CoA
   (R)-3-Hydroxydodecanoyl-CoA ⇌ Trans-Dodec-2-enoyl-CoA + H2O  (cytosol)
   Genes: k141_377_249

13. R hydroxy acyl CoA thioesterase  C120
   (R)-3-Hydroxydodecanoyl-CoA + H2O → 3 Hydroxydodecanoic acid + CoA + H+  (cytosol)

14. R 3 Hydroxyacid Acyl CoA Synthetase  C120
   3 Hydroxydodecanoic acid + ATP + CoA → (R)-3-Hydroxydodecanoyl-CoA + AMP + Diphosphate  (cytosol)
   Genes: k141_376_52

15. R  Hydroxyacyl CoANADP oxidoreductase
   3 oxo 5Z dodedecenyl CoA + H+ + NADPH ⇌ (R)-Hydroxydodecanoyl-5-en-CoA + NADP+  (cytosol)
   Genes: k141_376_153

16. 3 hydroxyacyl Coa dehydratase   3R  3 hydroxy  5Z  dodedecenyl CoA
   (R)-Hydroxydodecanoyl-5-en-CoA ⇌ Trans cis dodedeca 2 5 dienoyl CoA + H2O  (cytosol)
   Genes: k141_377_249

17. R hydroxy acyl CoA thioesterase  C121
   (R)-Hydroxydodecanoyl-5-en-CoA + H2O → 3 Hydroxydodecanoic 5 en acid + CoA + H+  (cytosol)

18. R 3 Hydroxyacid Acyl CoA Synthetase  C121
   3 Hydroxydodecanoic 5 en acid + ATP + CoA → (R)-Hydroxydodecanoyl-5-en-CoA + AMP + Diphosphate  (cytosol)
   Genes: k141_376_52

19. R  Hydroxyacyl CoANADP oxidoreductase
   3 oxo 6Z dodedecenyl CoA + H+ + NADPH ⇌ 3 hydroxy 6Z dodedecenyl CoA + NADP+  (cytosol)
   Genes: k141_376_153

20. 3 hydroxyacyl Coa dehydratase   R  3 hydroxy  6Z  dodedecenyl CoA
   3 hydroxy 6Z dodedecenyl CoA ⇌ Trans cis dodedec 2 6 dienoyl CoA + H2O  (cytosol)
   Genes: k141_377_249

21. R hydroxy acyl CoA thioesterase  C121d6
   3 hydroxy 6Z dodedecenyl CoA + H2O → 3 Hydroxydodecanoic 6 en acid + CoA + H+  (cytosol)

22. R 3 Hydroxyacid Acyl CoA Synthetase  C121d6
   3 Hydroxydodecanoic 6 en acid + ATP + CoA → 3 hydroxy 6Z dodedecenyl CoA + AMP + Diphosphate  (cytosol)
   Genes: k141_376_52

23. 3R  3 Hydroxyacyl CoANADP oxidoreductase, EC 1.1.1.36
   3-Oxotetradecanoyl-CoA + H+ + NADPH ⇌ (R)-3-hydroxytetradecanoyl-coa + NADP+  (cytosol)
   Genes: k141_376_153

24. 3 hydroxyacyl Coa dehydratase   3R  3 hydroxytetradecanoyl CoA
   (R)-3-hydroxytetradecanoyl-coa ⇌ H2O + Trans-Tetradec-2-enoyl-CoA  (cytosol)
   Genes: k141_377_249

25. R hydroxy acyl CoA thioesterase  C140
   (R)-3-hydroxytetradecanoyl-coa + H2O → 3 Hydroxytetradecanoic acid + CoA + H+  (cytosol)

26. R 3 Hydroxyacid Acyl CoA Synthetase  C140
   3 Hydroxytetradecanoic acid + ATP + CoA → (R)-3-hydroxytetradecanoyl-coa + AMP + Diphosphate  (cytosol)
   Genes: k141_376_52

27. R  Hydroxyacyl CoANADP oxidoreductase
   3 oxo 5Z tetradecenyl CoA + H+ + NADPH ⇌ 3 hydroxy 5Z tetradecenyl CoA + NADP+  (cytosol)
   Genes: k141_376_153

28. 3 hydroxyacyl Coa dehydratase   3R  3 hydroxy  5Z  tetradecenyl CoA
   3 hydroxy 5Z tetradecenyl CoA ⇌ H2O + Trans cis tetradeca 2 5 dienoyl CoA  (cytosol)
   Genes: k141_377_249

29. R hydroxy acyl CoA thioesterase  C141
   3 hydroxy 5Z tetradecenyl CoA + H2O → 3 hydroxy 5Z tetradecenic acid + CoA + H+  (cytosol)

30. R 3 Hydroxyacid Acyl CoA Synthetase  C141
   3 hydroxy 5Z tetradecenic acid + ATP + CoA → 3 hydroxy 5Z tetradecenyl CoA + AMP + Diphosphate  (cytosol)
   Genes: k141_376_52

31. R  Hydroxyacyl CoANADP oxidoreductase
   3 oxo 7Z tetradecenyl CoA + H+ + NADPH ⇌ (R)-3-hydroxy-cis-myristol-7-eoyl-CoA + NADP+  (cytosol)
   Genes: k141_376_153

32. 3 hydroxyacyl Coa dehydratase   3R  3 hydroxy  7Z  tetradecenyl CoA
   (R)-3-hydroxy-cis-myristol-7-eoyl-CoA ⇌ H2O + Trans cis tetradeca 2 7 dienoyl CoA  (cytosol)
   Genes: k141_377_249

33. R hydroxy acyl CoA thioesterase  C141
   (R)-3-hydroxy-cis-myristol-7-eoyl-CoA + H2O → 3 hydroxy cis myristol 7 en + CoA + H+  (cytosol)

34. R 3 Hydroxyacid Acyl CoA Synthetase  C141
   3 hydroxy cis myristol 7 en + ATP + CoA → (R)-3-hydroxy-cis-myristol-7-eoyl-CoA + AMP + Diphosphate  (cytosol)
   Genes: k141_376_52

35. R  Hydroxyacyl CoANADP oxidoreductase
   3 oxo 5Z 8Z tetradec dienyl CoA + H+ + NADPH ⇌ 3 hydroxy 5Z 8Z tetradecedienyl CoA + NADP+  (cytosol)
   Genes: k141_376_153

36. 3 hydroxyacyl Coa dehydratase   3R  3 hydroxy 5Z 8Z  tetradecedienyl CoA
   3 hydroxy 5Z 8Z tetradecedienyl CoA ⇌ H2O + Trans cis cis tetradec 2 5 8 trienoyl CoA  (cytosol)
   Genes: k141_377_249

37. R hydroxy acyl CoA thioesterase  C142
   3 hydroxy 5Z 8Z tetradecedienyl CoA + H2O → 3 hydroxy 5Z 8Z tetradecedienic acid + CoA + H+  (cytosol)

38. R 3 Hydroxyacid Acyl CoA Synthetase  C142
   3 hydroxy 5Z 8Z tetradecedienic acid + ATP + CoA → 3 hydroxy 5Z 8Z tetradecedienyl CoA + AMP + Diphosphate  (cytosol)
   Genes: k141_376_52

39. 3R  3 Hydroxyacyl CoANADP oxidoreductase, EC 1.1.1.36
   3-Oxohexanoyl-CoA + H+ + NADPH ⇌ (R)-Hydroxyhexanoyl-CoA + NADP+  (cytosol)
   Genes: k141_376_153

40. 3 hydroxyacyl Coa dehydratase   3R  3 hydroxyhexanoyl CoA
   (R)-Hydroxyhexanoyl-CoA ⇌ H2O + Trans-Hex-2-enoyl-CoA  (cytosol)
   Genes: k141_377_249

41. R hydroxy acyl CoA thioesterase  C60
   (R)-Hydroxyhexanoyl-CoA + H2O → 3 hydroxyhexanoic acid + CoA + H+  (cytosol)

42. R 3 Hydroxyacid Acyl CoA Synthetase  C60
   3 hydroxyhexanoic acid + ATP + CoA → (R)-Hydroxyhexanoyl-CoA + AMP + Diphosphate  (cytosol)
   Genes: k141_376_52

43. 3R  3 Hydroxyacyl CoANADP oxidoreductase
   3 oxoheptanoyl CoA + H+ + NADPH ⇌ 3 Hydroxyheptanoyl CoA + NADP+  (cytosol)
   Genes: k141_376_153

44. 3 hydroxyacyl Coa dehydratase   3R  3 hydroxyheptanoyl CoA
   3 Hydroxyheptanoyl CoA ⇌ H2O + Hep 2 enoyl CoA  (cytosol)
   Genes: k141_377_249

45. R hydroxy acyl CoA thioesterase  C70
   3 Hydroxyheptanoyl CoA + H2O → 3 hydroxyheptanoic acid + CoA + H+  (cytosol)

46. R 3 Hydroxyacid Acyl CoA Synthetase  C70
   3 hydroxyheptanoic acid + ATP + CoA → 3 Hydroxyheptanoyl CoA + AMP + Diphosphate  (cytosol)
   Genes: k141_376_52

47. 3R  3 Hydroxyacyl CoANADP oxidoreductase
   3 Oxononanoyl CoA + H+ + NADPH ⇌ 3 Hydroxynonanoyl CoA + NADP+  (cytosol)
   Genes: k141_376_153

48. 3 hydroxyacyl Coa dehydratase   3R  3 hydroxynonanoyl CoA
   3 Hydroxynonanoyl CoA ⇌ H2O + Nona 2 enoyl CoA  (cytosol)
   Genes: k141_377_249

49. R hydroxy acyl CoA thioesterase  C90
   3 Hydroxynonanoyl CoA + H2O → 3 hydroxynonanoic acid + CoA + H+  (cytosol)

50. R 3 Hydroxyacid Acyl CoA Synthetase  C90
   3 hydroxynonanoic acid + ATP + CoA → 3 Hydroxynonanoyl CoA + AMP + Diphosphate  (cytosol)
   Genes: k141_376_52

51. R  Hydroxyacyl CoANADP oxidoreductase
   3 Oxophenyldecanoyl CoA + H+ + NADPH ⇌ 3 Hydroxyphenyldecanoyl CoA + NADP+  (cytosol)
   Genes: k141_376_153

52. 3 hydroxyacyl Coa dehydratase   3R  3 hydroxyphenyldecanoyl CoA
   3 Hydroxyphenyldecanoyl CoA ⇌ H2O + Phenyl deca 2 enoyl CoA  (cytosol)
   Genes: k141_377_249

53. R hydroxy phenyl acyl CoA thioesterase  Phenyl C100
   3 Hydroxyphenyldecanoyl CoA + H2O → 3 Hydroxy 10 phenyldecanoic acid + CoA + H+  (cytosol)

54. R 3 Hydroxyacid Acyl CoA Synthetase  Phenyl C100
   3 Hydroxy 10 phenyldecanoic acid + ATP + CoA → 3 Hydroxyphenyldecanoyl CoA + AMP + Diphosphate  (cytosol)
   Genes: k141_376_52

55. R  Hydroxyacyl CoANADP oxidoreductase
   3 Oxophenylbutanoyl CoA + H+ + NADPH ⇌ 3 Hydroxyphenylbutanoyl CoA + NADP+  (cytosol)
   Genes: k141_376_153

56. 3 hydroxyacyl Coa dehydratase   3R  3 hydroxyphenylbutanoyl CoA
   3 Hydroxyphenylbutanoyl CoA ⇌ H2O + 4 Phenyl but 2 enoyl CoA  (cytosol)
   Genes: k141_377_249

57. R hydroxy phenyl acyl CoA thioesterase  Phenyl C40
   3 Hydroxyphenylbutanoyl CoA + H2O → 3 Hydroxyphenylbutanoic acid + CoA + H+  (cytosol)

58. R 3 Hydroxyacid Acyl CoA Synthetase  Phenyl C40
   3 Hydroxyphenylbutanoic acid + ATP + CoA → 3 Hydroxyphenylbutanoyl CoA + AMP + Diphosphate  (cytosol)
   Genes: k141_376_52

59. R  Hydroxyacyl CoANADP oxidoreductase
   3 Oxophenylpentanoyl CoA + H+ + NADPH ⇌ 3 Hydroxyphenylpentanoyl CoA + NADP+  (cytosol)
   Genes: k141_376_153

60. 3 hydroxyacyl Coa dehydratase   3R  3 hydroxyphenylpentanoyl CoA
   3 Hydroxyphenylpentanoyl CoA ⇌ H2O + Phenyl pent 2 enoyl CoA  (cytosol)
   Genes: k141_377_249

61. R hydroxy phenyl acyl CoA thioesterase  Phenyl C50
   3 Hydroxyphenylpentanoyl CoA + H2O → 3 Hydroxy 5 phenylpentanoic acic + CoA + H+  (cytosol)

62. R 3 Hydroxyacid Acyl CoA Synthetase  Phenyl C50
   3 Hydroxy 5 phenylpentanoic acic + ATP + CoA → 3 Hydroxyphenylpentanoyl CoA + AMP + Diphosphate  (cytosol)
   Genes: k141_376_52

63. R  Hydroxyacyl CoANADP oxidoreductase
   3 Oxophenylhexanoyl CoA + H+ + NADPH ⇌ 3 Hydroxyphenylhexanoyl CoA + NADP+  (cytosol)
   Genes: k141_376_153

64. 3 hydroxyacyl Coa dehydratase   3R  3 hydroxyphenylhexanoyl CoA
   3 Hydroxyphenylhexanoyl CoA ⇌ H2O + Phenyl hexa 2 enoyl CoA  (cytosol)
   Genes: k141_377_249

65. R hydroxy phenyl acyl CoA thioesterase  Phenyl C60
   3 Hydroxyphenylhexanoyl CoA + H2O → 3 Hydroxy 6 phenylhexanoic acid + CoA + H+  (cytosol)

66. R 3 Hydroxyacid Acyl CoA Synthetase  Phenyl C60
   3 Hydroxy 6 phenylhexanoic acid + ATP + CoA → 3 Hydroxyphenylhexanoyl CoA + AMP + Diphosphate  (cytosol)
   Genes: k141_376_52

67. R  Hydroxyacyl CoANADP oxidoreductase
   3 Oxophenylheptanoyl CoA + H+ + NADPH ⇌ 3 Hydroxyphenylheptanoyl CoA + NADP+  (cytosol)
   Genes: k141_376_153

68. 3 hydroxyacyl Coa dehydratase   3R  3 hydroxyphenylheptanoyl CoA
   3 Hydroxyphenylheptanoyl CoA ⇌ H2O + Phenyl hepta 2 enoyl CoA  (cytosol)
   Genes: k141_377_249

69. R hydroxy phenyl acyl CoA thioesterase  Phenyl C70
   3 Hydroxyphenylheptanoyl CoA + H2O → 3 Hydroxy 7 phenylheptanoic acid + CoA + H+  (cytosol)

70. R 3 Hydroxyacid Acyl CoA Synthetase  Phenyl C70
   3 Hydroxy 7 phenylheptanoic acid + ATP + CoA → 3 Hydroxyphenylheptanoyl CoA + AMP + Diphosphate  (cytosol)
   Genes: k141_376_52

71. R  Hydroxyacyl CoANADP oxidoreductase
   3 Oxophenyloctanoyl CoA + H+ + NADPH ⇌ 3 Hydroxyphenyloctanoyl CoA + NADP+  (cytosol)
   Genes: k141_376_153

72. 3 hydroxyacyl Coa dehydratase   3R  3 hydroxyphenyloctanoyl CoA
   3 Hydroxyphenyloctanoyl CoA ⇌ H2O + Phenyl octa 2 enoyl CoA  (cytosol)
   Genes: k141_377_249

73. R hydroxy phenyl acyl CoA thioesterase  Phenyl C80
   3 Hydroxyphenyloctanoyl CoA + H2O → 3 Hydroxy 8 phenyloctanoic acid + CoA + H+  (cytosol)

74. R 3 Hydroxyacid Acyl CoA Synthetase  Phenyl C80
   3 Hydroxy 8 phenyloctanoic acid + ATP + CoA → 3 Hydroxyphenyloctanoyl CoA + AMP + Diphosphate  (cytosol)
   Genes: k141_376_52

75. R  Hydroxyacyl CoANADP oxidoreductase
   3 Oxophenylnonanoyl CoA + H+ + NADPH ⇌ 3 Hydroxyphenylnonanoyl CoA + NADP+  (cytosol)
   Genes: k141_376_153

76. 3 hydroxyacyl Coa dehydratase   3R  3 hydroxyphenylnonanoyl CoA
   3 Hydroxyphenylnonanoyl CoA ⇌ H2O + Phenyl nona 2 enoyl CoA  (cytosol)
   Genes: k141_377_249

77. R hydroxy phenyl acyl CoA thioesterase  Phenyl C90
   3 Hydroxyphenylnonanoyl CoA + H2O → 3 Hydroxy 9 phenylnonanoic acid + CoA + H+  (cytosol)

78. R 3 Hydroxyacid Acyl CoA Synthetase  Phenyl C90
   3 Hydroxy 9 phenylnonanoic acid + ATP + CoA → 3 Hydroxyphenylnonanoyl CoA + AMP + Diphosphate  (cytosol)
   Genes: k141_376_52

79. R  Hydroxyacyl CoANADP oxidoreductase
   3 Oxo 6 acetylthiohexanoyl CoA + H+ + NADPH ⇌ 3 Hydroxy 6 acetylthiohexanoyl CoA + NADP+  (cytosol)
   Genes: k141_376_153

80. 3 hydroxyacyl Coa dehydratase   3R  3 hydroxy 6 acetylthiohexanoyl CoA
   3 Hydroxy 6 acetylthiohexanoyl CoA ⇌ 6 acetylthiohex 2 enoyl CoA + H2O  (cytosol)
   Genes: k141_377_249

81. R hydroxy acetylthio acyl CoA thioesterase  Acetylthio C60
   3 Hydroxy 6 acetylthiohexanoyl CoA + H2O → 3 Hydroxy 6acetylthiohexanoic acid + CoA + H+  (cytosol)

82. R 3 Hydroxyacid Acyl CoA Synthetase  Acetylthio C60
   3 Hydroxy 6acetylthiohexanoic acid + ATP + CoA → 3 Hydroxy 6 acetylthiohexanoyl CoA + AMP + Diphosphate  (cytosol)
   Genes: k141_376_52

83. R 3 Hydroxyacid Acyl CoA Synthetase  C101
   3 Hydroxy 4Z decenic acid + ATP + CoA → 3 Hydroxy 4Z decenoyl CoA + AMP + Diphosphate  (cytosol)
   Genes: k141_376_52

84. 3 hydroxyacyl Coa dehydratase   R  3 hydroxy  4Z  decenyl CoA
   3 Hydroxy 4Z decenoyl CoA ⇌ 2 trans 4 cis decadienoyl CoA + H2O  (cytosol)
   Genes: k141_377_249

85. R hydroxy phenyl acyl CoA thioesterase  C101
   3 Hydroxy 4Z decenoyl CoA + H2O → 3 Hydroxy 4Z decenic acid + CoA + H+  (cytosol)

86. R 3 Hydroxyacid Acyl CoA Synthetase  C160
   3 Hydroxyhexadecanoic acid + ATP + CoA → 3 Hydroxyhexadecanoyl CoA + AMP + Diphosphate  (cytosol)
   Genes: k141_376_52

87. 3 hydroxyacyl Coa dehydratase   3R  3 hydroxyhexadecanoyl CoA
   3 Hydroxyhexadecanoyl CoA ⇌ H2O + Trans-Hexadec-2-enoyl-CoA  (cytosol)
   Genes: k141_377_249

88. R hydroxy acyl CoA thioesterase  C160
   3 Hydroxyhexadecanoyl CoA + H2O → 3 Hydroxyhexadecanoic acid + CoA + H+  (cytosol)

89. R 3 Hydroxyacid Acyl CoA Synthetase  C50
   3 Hydroxypentanoic acid + ATP + CoA → 3 Hydroxpypentoyl CoA + AMP + Diphosphate  (cytosol)
   Genes: k141_376_52

90. 3 hydroxyacyl Coa dehydratase   3R  3 hydroxypentanoyl CoA
   3 Hydroxpypentoyl CoA ⇌ H2O + Pent-2-enoyl-CoA  (cytosol)
   Genes: k141_377_249

91. R hydroxy acyl CoA thioesterase  C50
   3 Hydroxpypentoyl CoA + H2O → 3 Hydroxypentanoic acid + CoA + H+  (cytosol)

92. R 3 Hydroxyacid Acyl CoA Synthetase  Acetylthio C40
   3 Hydroxy 4 acetylthiobutanoic acid + ATP + CoA → 3 Hydroxy 4 acetylthiobutanyl CoA + AMP + Diphosphate  (cytosol)
   Genes: k141_376_52

93. 3 hydroxyacyl Coa dehydratase   3R  3 hydroxy 4 acetylthiobutanoyl CoA
   3 Hydroxy 4 acetylthiobutanyl CoA ⇌ 4 acetylthiobut 2 enoyl CoA + H2O  (cytosol)
   Genes: k141_377_249

94. R hydroxy acetylthio acyl CoA thioesterase  Acetylthio C40
   3 Hydroxy 4 acetylthiobutanyl CoA + H2O → 3 Hydroxy 4 acetylthiobutanoic acid + CoA + H+  (cytosol)